Phospholipid Biosynthesis CL(18:1(9Z)/16:1(9Z)/18:1(9Z)/16:1(9Z)) (SMP0001636, PW001621)

Organism: Escherichia coli
Category: Metabolite Pathway / Metabolic

Summary:
Phospholipids are membrane components in E. coli. The major phospholipids of E. coli are phosphatidylethanolamine, phosphatidylglycerol, and cardiolipin. All phospholipids contain sn-glycerol-3-phosphate esterified with fatty acids at the sn-1 and sn-2 positions. The reaction starts from a glycerone phosphate (dihydroxyacetone phosphate) produced in glycolysis. The glycerone phosphate is transformed into an sn-glycerol 3-phosphate (glycerol 3 phosphate) by NADPH-driven glycerol-3-phosphate dehydrogenase. sn-Glycerol 3-phosphate is transformed to a 1-acyl-sn-glycerol 3-phosphate (lysophosphatidic acid). This can be achieved by an sn-glycerol-3-phosphate acyltransferase that interacts either with a long-chain acyl-CoA or with an acyl-[acp]. The 1-acyl-sn-glycerol 3-phosphate is transformed into a 1,2-diacyl-sn-glycerol 3-phosphate (phosphatidic acid) through a 1-acylglycerol-3-phosphate O-acyltransferase. This compound is then converted into a CPD-diacylglycerol through a CTP phosphatidate cytididyltransferase. CPD-diacylglycerol can be transformed either into an L-1-phosphatidylserine or an L-1-phosphatidylglycerol-phosphate through a phosphatidylserine synthase or a phosphatidylglycerophosphate synthase, respectively. The L-1-phosphatidylserine transforms into L-1-phosphatidylethanolamine through a phosphatidylserine decarboxylase. On the other hand, L-1-phosphatidylglycerol-phosphate gets transformed into an L-1-phosphatidyl-glycerol through a phosphatidylglycerophosphatase. These 2 products combine to produce a cardiolipin and an ethanolamine. The L-1 phosphatidyl-glycerol can also interact with cardiolipin synthase resulting in a glycerol and a cardiolipin.

Proteins:
1-acyl-sn-glycerol-3-phosphate acyltransferase (plsC, P26647); Cardiolipin synthase (clsA, P0A6H8); Glycerol-3-phosphate dehydrogenase [NAD(P)+] (gpsA, P0A6S7); Phosphatidylglycerophosphatase A (pgpA, P18200); Putative cardiolipin synthase ybhO (clsB, P0AA84); Acyl carrier protein (acpP, P0A6A8); Glycerol-3-phosphate acyltransferase (plsB, P0A7A7); CDP-diacylglycerol--glycerol-3-phosphate 3-phosphatidyltransferase (pgsA, P0ABF8); Phosphatidate cytidylyltransferase (cdsA, P0ABG1); Phosphatidylglycerophosphatase B (pgpB, P0A924)

Metabolites:
CDP-DG(19:1(9Z)/18:1(9Z)); CL(18:1(9Z)/16:1(9Z)/18:1(9Z)/16:1(9Z)); Coenzyme A; Cytidine monophosphate; Cytidine triphosphate; DG(19:1(9Z)/18:1(9Z)/0:0); Dihydroxyacetone phosphate; Glycerol; Glycerol 3-phosphate; Hydrogen Ion; LPA(18:1(9Z)/0:0); NADP; NADPH; Octadecenoyl-CoA (N-C18:1CoA); PG(18:1(9Z)/16:1(9Z)); PGP(18:1(9Z)/16:1(9Z)); PGP(18:1(9Z)/18:1(9Z)); Phosphate; Pyrophosphate; Stearoyl-CoA; Water

Reactions and transport:
1. 2 PGP(18:1(9Z)/16:1(9Z)) + Water => 2 PG(18:1(9Z)/16:1(9Z)) + Phosphate; catalyst: phosphatidylglycerophosphatase (pgpB, pgpA); EC 3.1.3.27
2. 2 PG(18:1(9Z)/16:1(9Z)) => Glycerol + CL(18:1(9Z)/16:1(9Z)/18:1(9Z)/16:1(9Z)); catalyst: cardiolipin synthase (clsB, clsA)
3. Dihydroxyacetone phosphate + Hydrogen Ion + NADPH => NADP + Glycerol 3-phosphate; catalyst: glycerol-3-phosphate dehydrogenase (aerobic) (gpsA); EC 1.1.1.94
4. Acyl carrier protein (acpP) + Glycerol 3-phosphate => Acyl carrier protein (acpP) + LPA(18:1(9Z)/0:0); catalyst: Glycerol-3-phosphate acyltransferase (plsB)
5. LPA(18:1(9Z)/0:0) + Stearoyl-CoA => Coenzyme A + DG(19:1(9Z)/18:1(9Z)/0:0); catalyst: 1-acyl-sn-glycerol-3-phosphate acyltransferase (plsC)
6. Cytidine triphosphate + Hydrogen Ion + DG(19:1(9Z)/18:1(9Z)/0:0) => CDP-DG(19:1(9Z)/18:1(9Z)) + Pyrophosphate; catalyst: Phosphatidate cytidylyltransferase (cdsA)
7. CDP-DG(19:1(9Z)/18:1(9Z)) + Glycerol 3-phosphate => Cytidine monophosphate + Hydrogen Ion + PGP(18:1(9Z)/18:1(9Z)); catalyst: CDP-diacylglycerol--glycerol-3-phosphate 3-phosphatidyltransferase (pgsA)
8. Acyl carrier protein (acpP) + LPA(18:1(9Z)/0:0) => Acyl carrier protein (acpP) + DG(19:1(9Z)/18:1(9Z)/0:0); catalyst: 1-acyl-sn-glycerol-3-phosphate acyltransferase (plsC)
9. Octadecenoyl-CoA (N-C18:1CoA) + Glycerol 3-phosphate => Coenzyme A + LPA(18:1(9Z)/0:0); catalyst: Glycerol-3-phosphate acyltransferase (plsB)

Linked pathways:
glycolysis and pyruvate dehydrogenase (SMP00807)

References:
PMID 26443744, PMID 8041620, PMID 9278503, PMID 16738553, PMID 10074094, PMID 6251087, PMID 6997313, PMID 1557036, PMID 2995358, PMID 2002065, PMID 9205837, PMID 3042771, PMID 7610040, PMID 3003065, PMID 8195097, PMID 9097040, PMID 2846511, PMID 8940025